1496.3073.PATRIC.KEGGprot.bhi (csbl/cdifficile_diet_interactions): Chloroalkane and chloroalkene degradation
Organism: an organism or community that the file does not name
7 reactions and 9 genes.
The model file names no subsystems; reactions are grouped by the subsystem or pathway that their identifiers have in BiGG, VMH, KEGG or MetaCyc, so a group may be only a fragment of its pathway.
Gene identifiers with a prefix, such as phy:AJ81_06075, appear to be sequence matches in KEGG and can belong to other species.

1. cis-3-Chloro-2-propene-1-ol:NAD+ oxidoreductase, EC 1.1.1.1
   cis-3-Chloro-2-propene-1-ol + NAD <=> cis-3-Chloroallyl aldehyde + NADH + H+  (cytosol)
   Genes: phy:AJ81_06075 or pdc:CDIF630_03250 or cdf:CD630_03340 or toc:Toce_0214 or pdc:CDIF630_03291

2. rxn06890, EC 1.2.1.3
   H2O + cis-3-Chloroallyl aldehyde => cis-3-Chloroacrylic acid + 3 H+  (cytosol)
   Genes: cdf:CD630_22060

3. rxn03790, EC 1.97.1.8
   PCE + H+ <=> TCE + Cl-  (cytosol)
   Genes: shal:SHALO_1495

4. rxn03792, EC 1.97.1.8
   TCE + H+ <=> cis-1,2-Dichloroethene + Cl-  (cytosol)
   Genes: shal:SHALO_1495

5. rxn03791, EC 1.97.1.8
   H+ + TCE <=> trans-1,2-Dichloroethene + Cl-  (cytosol)
   Genes: shal:SHALO_1495

6. Chloroacetaldehyde:NAD+ oxidoreductase, EC 1.2.1.-, 1.2.1.3
   2-Chloroethanal + H2O + NAD <=> Chloroacetic acid + NADH + 2 H+  (cytosol)
   Genes: cdf:CD630_22060

7. Reduced Ferredoxin:Acetylene Oxidoreductase (Atp-Hydrolysing), EC 1.18.6.1
   Ethyne + H2O + ATP + H+ + Reducedferredoxin <=> Ethylene + ADP + Phosphate + Oxidizedferredoxin  (cytosol)
   Genes: mzi:HWN40_01995 or metf:CFE53_03355